Pentose phosphate pathway in Lacticaseibacillus paracasei subsp. paracasei Lpp17
Subsystem of Lactobacillus paracasei subsp. paracasei Lpp17 (Tjmoutinho/Lactobacillus), a genome-scale metabolic model of Lacticaseibacillus paracasei subsp. paracasei Lpp17. It holds 18 reactions and 25 genes.
The model file names no subsystems; reactions are grouped by the subsystem or pathway that their identifiers have in BiGG, VMH, KEGG or MetaCyc, so a group may be only a fragment of its pathway.

1. beta-D-Glucose:NAD+ 1-oxoreductase (rxn01108_c), EC 1.1.1.118, 1.1.1.47
   NAD + beta-D-Glucose <=> NADH + H+ + Gluconolactone  (cytosol)
   Genes: 1256220_._3_._peg_._2718 or 1256220_._3_._peg_._2718

2. beta-D-Glucose:NADP+ 1-oxoreductase (rxn01109_c), EC 1.1.1.119, 1.1.1.47
   NADP + beta-D-Glucose <=> NADPH + H+ + Gluconolactone  (cytosol)
   Genes: 1256220_._3_._peg_._2718 or 1256220_._3_._peg_._2718

3. ATP:D-ribose 5-phosphotransferase (rxn00772_c), EC 2.7.1.15
   ATP + D-Ribose <=> ADP + H+ + ribose-5-phosphate  (cytosol)
   Genes: 1256220_._3_._peg_._376

4. ATP:D-ribose-5-phosphate diphosphotransferase (rxn00770_c), EC 2.7.6.1
   ATP + ribose-5-phosphate <=> AMP + H+ + PRPP  (cytosol)
   Genes: 1256220_._3_._peg_._1518 or 1256220_._3_._peg_._2411

5. D-Ribose 1,5-phosphomutase (rxn00778_c), EC 5.4.2.2, 5.4.2.7
   Ribose 1-phosphate <=> ribose-5-phosphate  (cytosol)
   Genes: 1256220_._3_._peg_._23 or 1256220_._3_._peg_._1299

6. ATP:2-dehydro-3-deoxy-D-gluconate 6-phosphotransferase (rxn01123_c), EC 2.7.1.178, 2.7.1.45
   ATP + 2-keto-3-deoxygluconate <=> ADP + H+ + 2-Keto-3-deoxy-6-phosphogluconate  (cytosol)
   Genes: 1256220_._3_._peg_._1245 or 1256220_._3_._peg_._367

7. 2-dehydro-3-deoxy-D-gluconate-6-phosphate D-glyceraldehyde-3-phosphate-lyase (rxn03884_c), EC 4.1.2.-, 4.1.2.14
   2-Keto-3-deoxy-6-phosphogluconate <=> Pyruvate + Glyceraldehyde3-phosphate  (cytosol)
   Genes: (1256220_._3_._peg_._1867 or 1256220_._3_._peg_._1868 or 1256220_._3_._peg_._1908 or 1256220_._3_._peg_._2614) and (1256220_._3_._peg_._1908 or 1256220_._3_._peg_._2614)

8. sedoheptulose-7-phosphate:D-glyceraldehyde-3-phosphate glyceronetransferase (rxn01333_c), EC 2.2.1.2
   Glyceraldehyde3-phosphate + Sedoheptulose7-phosphate <=> D-fructose-6-phosphate + D-Erythrose4-phosphate  (cytosol)
   Genes: 1256220_._3_._peg_._1919

9. 2-deoxy-D-ribose-5-phosphate acetaldehyde-lyase (D-glyceraldehyde-3-phosphate-forming) (rxn00784_c), EC 4.1.2.4
   deoxyribose-5-phosphate <=> Acetaldehyde + Glyceraldehyde3-phosphate  (cytosol)
   Genes: 1256220_._3_._peg_._22 or 1256220_._3_._peg_._2374

10. ATP:(R)-glycerate 2-phosphotransferase (rxn08647_c), EC 2.7.1.-, 2.7.1.165, 2.7.1.31
   ATP + Glycerate <=> ADP + H+ + 2-Phospho-D-glycerate  (cytosol)
   Genes: 1256220_._3_._peg_._161

11. 2-Deoxy-D-ribose 1-phosphate 1,5-phosphomutase (rxn01986_c), EC 5.4.2.7
   deoxyribose-1-phosphate <=> deoxyribose-5-phosphate  (cytosol)
   Genes: 1256220_._3_._peg_._23

12. Deoxyribokinase (rxn01987_c), EC 2.7.1.15
   ADP + H+ + deoxyribose-5-phosphate <=> ATP + Thyminose  (cytosol)
   Genes: 1256220_._3_._peg_._376

13. ATP:D-Gluconate 6-phosphotransferase (rxn01275_c), EC 2.7.1.12
   ATP + GLCN <=> ADP + H+ + 6-Phospho-D-gluconate  (cytosol)
   Genes: 1256220_._3_._peg_._488 or 1256220_._3_._peg_._488

14. 6-Phospho-D-gluconate:NADP+ 2-oxidoreductase (decarboxylating) (rxn01115_c), EC 1.1.1.351, 1.1.1.44
   NADP + 6-Phospho-D-gluconate => NADPH + CO2 + D-Ribulose5-phosphate  (cytosol)
   Genes: 1256220_._3_._peg_._1560 or 1256220_._3_._peg_._1940 or 1256220_._3_._peg_._489

15. D-Ribulose-5-phosphate 3-epimerase (rxn01116_c), EC 5.1.3.1
   D-Ribulose5-phosphate <=> D-Xylulose5-phosphate  (cytosol)
   Genes: 1256220_._3_._peg_._989 or 1256220_._3_._peg_._1848

16. D-Xylulose 5-phosphate D-glyceraldehyde-3-phosphate-lyase (adding phosphate; acetyl-phosphate-forming) (rxn01187_c), EC 4.1.2.22, 4.1.2.9
   Phosphate + D-Xylulose5-phosphate => H2O + Glyceraldehyde3-phosphate + Acetylphosphate  (cytosol)
   Genes: 1256220_._3_._peg_._551

17. beta-D-Glucose-6-phosphate:NADP+ 1-oxoreductase (rxn01975_c), EC 1.1.1.49
   NADP + beta-D-Glucose 6-phosphate <=> NADPH + H+ + 6-phospho-D-glucono-1-5-lactone  (cytosol)
   Genes: 1256220_._3_._peg_._1166

18. 6-Phospho-D-glucono-1,5-lactone lactonohydrolase (rxn01476_c), EC 3.1.1.31
   H2O + 6-phospho-D-glucono-1-5-lactone => H+ + 6-Phospho-D-gluconate  (cytosol)
   Genes: 1256220_._3_._peg_._1670